Biosynthesis of secondary metabolites - Pyricularia oryzae (part 3 of 3)
KEGG pathway mgr01110
Organism: Pyricularia oryzae (Eukaryotes > Fungi > Ascomycetes > Sordariomycetes)
The steps and any description are KEGG's general ones. This genome's genes are matched to them by orthology.

Further reactions
  N-Methylputrescine <=> 1-Methylpyrrolinium. N-Methylputrescine + Oxygen + H+ <=> 1-Methylpyrrolinium + Hydrogen peroxide + Ammonia (R04027, EC 1.4.3.21). Catalysed by primary-amine oxidase: MGG_03332, MGG_05808, MGG_09602, MGG_10751, MGG_13291, MGG_15019.
  S-Adenosylmethioninamine + Putrescine <=> Spermidine. S-Adenosylmethioninamine + Putrescine <=> 5'-Methylthioadenosine + Spermidine (R01920, EC 2.5.1.16). Catalysed by spermidine synthase: MGG_06197.
  sn-Glycerol 3-phosphate <=> Glycerone phosphate. sn-Glycerol 3-phosphate + NAD+ <=> Glycerone phosphate + NADH + H+ (R00842, EC 1.1.1.8). Catalysed by glycerol-3-phosphate dehydrogenase (NAD+): MGG_00067, MGG_15351.
  sn-Glycerol 3-phosphate <=> Glycerone phosphate. sn-Glycerol 3-phosphate + FAD <=> Glycerone phosphate + FADH2 (R00848, EC 1.1.5.3). Catalysed by glycerol-3-phosphate dehydrogenase: MGG_03147.
  sn-Glycerol 3-phosphate <=> 1-Acyl-sn-glycerol 3-phosphate. sn-Glycerol 3-phosphate + Acyl-CoA <=> 1-Acyl-sn-glycerol 3-phosphate + CoA (R00851, EC 2.3.1.15). Catalysed by glycerol-3-phosphate O-acyltransferase / dihydroxyacetone phosphate acyltransferase: MGG_01291.
  D-Ribulose 5-phosphate <=> D-Xylulose 5-phosphate (R01529, EC 5.1.3.1). Catalysed by ribulose-phosphate 3-epimerase: MGG_00534.
  4-Hydroxy-3-polyprenylbenzoate <=> 3,4-Dihydroxy-5-polyprenylbenzoate. 4-Hydroxy-3-polyprenylbenzoate + 2 Reduced [2Fe-2S] ferredoxin + Oxygen + 2 H+ <=> 3,4-Dihydroxy-5-polyprenylbenzoate + 2 Oxidized [2Fe-2S] ferredoxin + H2O (R08770, EC 1.14.15.45). Catalysed by 4-hydroxy-3-polyprenylbenzoate 5-hydroxylase / 2-methoxy-6-polyprenylphenol 4-hydroxylase: MGG_11732.
  3,4-Dihydroxy-5-polyprenylbenzoate <=> 3-Methoxy-4-hydroxy-5-polyprenylbenzoate. 3,4-Dihydroxy-5-polyprenylbenzoate + S-Adenosyl-L-methionine <=> 3-Methoxy-4-hydroxy-5-polyprenylbenzoate + S-Adenosyl-L-homocysteine (R08771, EC 2.1.1.114). Catalysed by polyprenyldihydroxybenzoate methyltransferase / 3-demethylubiquinol 3-O-methyltransferase: MGG_01048.
  3-Methoxy-4-hydroxy-5-polyprenylbenzoate <=> 2-Polyprenyl-6-methoxyphenol. 3-Methoxy-4-hydroxy-5-polyprenylbenzoate <=> 2-Polyprenyl-6-methoxyphenol + CO2 (R08772, EC 4.1.1.130). Catalysed by 4-hydroxy-3-methoxy-5-polyprenylbenzoate decarboxylase: MGG_02739.
  2-Polyprenyl-6-methoxyphenol <=> 2-Polyprenyl-6-methoxy-1,4-benzoquinone. 2-Polyprenyl-6-methoxyphenol + Oxygen <=> 2-Polyprenyl-6-methoxy-1,4-benzoquinone + H2O (R08773, EC 1.14.13.-). Catalysed by 4-hydroxy-3-polyprenylbenzoate 5-hydroxylase / 2-methoxy-6-polyprenylphenol 4-hydroxylase: MGG_11732.
  2-Polyprenyl-6-methoxy-1,4-benzoquinone <=> 2-Polyprenyl-3-methyl-6-methoxy-1,4-benzoquinone. 2-Polyprenyl-6-methoxy-1,4-benzoquinone + S-Adenosyl-L-methionine <=> 2-Polyprenyl-3-methyl-6-methoxy-1,4-benzoquinone + S-Adenosyl-L-homocysteine (R08774). Catalysed by 2-methoxy-6-polyprenyl-1,4-benzoquinol methylase: MGG_17743.
  2-Polyprenyl-3-methyl-6-methoxy-1,4-benzoquinone <=> 2-Polyprenyl-3-methyl-5-hydroxy-6-methoxy-1,4-benzoquinone. 2-Polyprenyl-3-methyl-6-methoxy-1,4-benzoquinone + Reduced acceptor + Oxygen <=> 2-Polyprenyl-3-methyl-5-hydroxy-6-methoxy-1,4-benzoquinone + Acceptor + H2O (R08775, EC 1.14.13.-). Catalysed by 3-demethoxyubiquinol 3-hydroxylase: MGG_00959.
  2-Polyprenyl-3-methyl-5-hydroxy-6-methoxy-1,4-benzoquinone <=> Ubiquinone. 2-Polyprenyl-3-methyl-5-hydroxy-6-methoxy-1,4-benzoquinone + S-Adenosyl-L-methionine <=> Ubiquinone + S-Adenosyl-L-homocysteine (R08781, EC 2.1.1.64). Catalysed by polyprenyldihydroxybenzoate methyltransferase / 3-demethylubiquinol 3-O-methyltransferase: MGG_01048.
  2-Polyprenyl-3-methyl-6-methoxy-1,4-benzoquinone <=> 2-Polyprenyl-3-methyl-5-hydroxy-6-methoxy-1,4-benzoquinone. 2-Polyprenyl-3-methyl-6-methoxy-1,4-benzoquinone + NADH + Oxygen <=> 2-Polyprenyl-3-methyl-5-hydroxy-6-methoxy-1,4-benzoquinone + NAD+ + H2O (R13408, EC 1.14.13.253). Catalysed by 3-demethoxyubiquinone 3-hydroxylase (NADH): MGG_00959.
  D-Fructose 6-phosphate <=> D-Fructose 1,6-bisphosphate. ATP + D-Fructose 6-phosphate <=> ADP + D-Fructose 1,6-bisphosphate (R00756, EC 2.7.1.11). Catalysed by 6-phosphofructokinase 1: MGG_02653.
  D-Fructose 1,6-bisphosphate <=> Glycerone phosphate + D-Glyceraldehyde 3-phosphate (R01068, EC 4.1.2.13). Catalysed by fructose-bisphosphate aldolase, class II: MGG_00223, MGG_03096, MGG_13895.
  D-Glyceraldehyde 3-phosphate <=> Glycerone phosphate (R01015, EC 5.3.1.1). Catalysed by triosephosphate isomerase (TIM): MGG_03094, MGG_08905.
  D-Glyceraldehyde 3-phosphate <=> 3-Phospho-D-glyceroyl phosphate. D-Glyceraldehyde 3-phosphate + Orthophosphate + NAD+ <=> 3-Phospho-D-glyceroyl phosphate + NADH + H+ (R01061, EC 1.2.1.12). Catalysed by glyceraldehyde 3-phosphate dehydrogenase (phosphorylating): MGG_01084.
  D-Glyceraldehyde 3-phosphate + D-Fructose 6-phosphate <=> D-Erythrose 4-phosphate + D-Xylulose 5-phosphate. D-Fructose 6-phosphate + D-Glyceraldehyde 3-phosphate <=> D-Erythrose 4-phosphate + D-Xylulose 5-phosphate (R01067, EC 2.2.1.1). Catalysed by transketolase: MGG_02471.
  D-Glyceraldehyde 3-phosphate + Sedoheptulose 7-phosphate <=> D-Xylulose 5-phosphate + D-Ribose 5-phosphate. Sedoheptulose 7-phosphate + D-Glyceraldehyde 3-phosphate <=> D-Ribose 5-phosphate + D-Xylulose 5-phosphate (R01641, EC 2.2.1.1). Catalysed by transketolase: MGG_02471.
  D-Ribose 5-phosphate <=> 5-Phospho-alpha-D-ribose 1-diphosphate. ATP + D-Ribose 5-phosphate <=> AMP + 5-Phospho-alpha-D-ribose 1-diphosphate (R01049, EC 2.7.6.1). Catalysed by ribose-phosphate pyrophosphokinase: MGG_01828, MGG_06678, MGG_07148.
  D-Ribose 5-phosphate <=> D-Ribulose 5-phosphate (R01056, EC 5.3.1.6). Catalysed by ribose 5-phosphate isomerase A: MGG_04113; ribose 5-phosphate isomerase B: MGG_07884.
  D-Glyceraldehyde 3-phosphate + Sedoheptulose 7-phosphate <=> D-Erythrose 4-phosphate + D-Fructose 6-phosphate. Sedoheptulose 7-phosphate + D-Glyceraldehyde 3-phosphate <=> D-Erythrose 4-phosphate + D-Fructose 6-phosphate (R08575, EC 2.2.1.2). Catalysed by transaldolase: MGG_02624, MGG_10076.
  D-Fructose 6-phosphate <=> D-Fructose 1,6-bisphosphate. D-Fructose 1,6-bisphosphate + H2O <=> D-Fructose 6-phosphate + Orthophosphate (R00762, EC 3.1.3.11). Catalysed by fructose-1,6-bisphosphatase I: MGG_08895.
  L-2-Aminoadipate <=> 2-Oxoadipate. L-2-Aminoadipate + 2-Oxoglutarate <=> 2-Oxoadipate + L-Glutamate (R01939, EC 2.6.1.39). Catalysed by aromatic amino acid aminotransferase I / 2-aminoadipate transaminase: MGG_09919.
  2-Oxoadipate <=> Glutaryl-CoA. 2-Oxoadipate + CoA + NAD+ <=> Glutaryl-CoA + CO2 + NADH + H+ (R01933, EC 1.2.1.-). Catalysed by dihydrolipoyl dehydrogenase: MGG_17072; 2-oxoglutarate dehydrogenase E2 component (dihydrolipoamide succinyltransferase): MGG_03149.
  Glutaryl-CoA <=> Crotonoyl-CoA. Glutaryl-CoA + Electron-transferring flavoprotein <=> Crotonoyl-CoA + Reduced electron-transferring flavoprotein + CO2 (R02488, EC 1.3.8.6). Catalysed by glutaryl-CoA dehydrogenase: MGG_06561.
  L-2-Aminoadipate <=> L-2-Aminoadipate adenylate. L-2-Aminoadipate + ATP <=> L-2-Aminoadipate adenylate + Diphosphate (R03098, EC 1.2.1.95). Catalysed by L-2-aminoadipate reductase: MGG_02611.
  L-2-Aminoadipate adenylate <=> alpha-Aminoadipoyl-S-acyl enzyme. L-2-Aminoadipate adenylate + Holo-Lys2 <=> alpha-Aminoadipoyl-S-acyl enzyme + AMP (R04863, EC 1.2.1.95). Catalysed by L-2-aminoadipate reductase: MGG_02611.
  alpha-Aminoadipoyl-S-acyl enzyme <=> L-2-Aminoadipate 6-semialdehyde. alpha-Aminoadipoyl-S-acyl enzyme + NADPH + H+ <=> L-2-Aminoadipate 6-semialdehyde + Holo-Lys2 + NADP+ (R04390, EC 1.2.1.95). Catalysed by L-2-aminoadipate reductase: MGG_02611.
  N6-(L-1,3-Dicarboxypropyl)-L-lysine <=> L-Lysine. N6-(L-1,3-Dicarboxypropyl)-L-lysine + NAD+ + H2O <=> L-Lysine + 2-Oxoglutarate + NADH + H+ (R00715, EC 1.5.1.7). Catalysed by saccharopine dehydrogenase (NAD+, L-lysine forming): MGG_01359.
  L-2-Aminoadipate 6-semialdehyde <=> N6-(L-1,3-Dicarboxypropyl)-L-lysine. N6-(L-1,3-Dicarboxypropyl)-L-lysine + NADP+ + H2O <=> L-Glutamate + L-2-Aminoadipate 6-semialdehyde + NADPH + H+ (R02315, EC 1.5.1.10). Catalysed by saccharopine dehydrogenase (NADP+, L-glutamate forming): MGG_17041.
  Cephalosporin C <=> (7R)-7-(5-Carboxy-5-oxopentanoyl)aminocephalosporinate. Cephalosporin C + H2O + Oxygen <=> (7R)-7-(5-Carboxy-5-oxopentanoyl)aminocephalosporinate + Ammonia + Hydrogen peroxide (R07400, EC 1.4.3.3). Catalysed by D-amino-acid oxidase: MGG_08011, MGG_15667.
  S-Adenosyl-L-methionine <=> S-Adenosylmethioninamine. S-Adenosyl-L-methionine + H+ <=> S-Adenosylmethioninamine + CO2 (R00178, EC 4.1.1.50). Catalysed by S-adenosylmethionine decarboxylase: MGG_14297.
  L-Arginine <=> Urea + L-Ornithine. L-Arginine + H2O <=> L-Ornithine + Urea (R00551, EC 3.5.3.1). Catalysed by arginase: MGG_10854.
  Prephenate <=> 3-(4-Hydroxyphenyl)pyruvate. Prephenate + NADP+ <=> 3-(4-Hydroxyphenyl)pyruvate + CO2 + NADPH + H+ (R01730, EC 1.3.1.13). Catalysed by prephenate dehydrogenase (NADP+): MGG_05276.
  Isocitrate <=> 2-Oxoglutarate. Isocitrate + NAD+ <=> 2-Oxoglutarate + CO2 + NADH + H+ (R00709, EC 1.1.1.41). Catalysed by isocitrate dehydrogenase (NAD+): MGG_01712, MGG_01995.
  Isocitrate <=> Oxalosuccinate. Isocitrate + NADP+ <=> Oxalosuccinate + NADPH + H+ (R01899, EC 1.1.1.42). Catalysed by isocitrate dehydrogenase: MGG_07268.
  Oxalosuccinate <=> 2-Oxoglutarate. Oxalosuccinate <=> 2-Oxoglutarate + CO2 (R00268, EC 1.1.1.42). Catalysed by isocitrate dehydrogenase: MGG_07268.
  (S)-Malate <=> Fumarate. (S)-Malate <=> Fumarate + H2O (R01082, EC 4.2.1.2). Catalysed by fumarate hydratase, class II: MGG_17962.
  D-Glucose 1-phosphate <=> alpha-D-Glucose 6-phosphate (R00959, EC 5.4.2.2). Catalysed by phosphoglucomutase: MGG_04495.
  alpha-D-Glucose 6-phosphate <=> beta-D-Glucose 6-phosphate (R02739, EC 5.1.3.15, 5.3.1.9). Catalysed by glucose-6-phosphate 1-epimerase: MGG_08597; glucose-6-phosphate isomerase: MGG_12822.
  beta-D-Glucose 6-phosphate <=> D-Glucono-1,5-lactone 6-phosphate. beta-D-Glucose 6-phosphate + NADP+ <=> D-Glucono-1,5-lactone 6-phosphate + NADPH + H+ (R02736, EC 1.1.1.363, 1.1.1.49). Catalysed by glucose-6-phosphate 1-dehydrogenase: MGG_09926.
  D-Glucono-1,5-lactone 6-phosphate <=> 6-Phospho-D-gluconate. D-Glucono-1,5-lactone 6-phosphate + H2O <=> 6-Phospho-D-gluconate (R02035, EC 3.1.1.31). Catalysed by 6-phosphogluconolactonase: MGG_10148.
  6-Phospho-D-gluconate <=> D-Ribulose 5-phosphate. 6-Phospho-D-gluconate + NADP+ <=> D-Ribulose 5-phosphate + CO2 + NADPH + H+ (R01528, EC 1.1.1.44). Catalysed by 6-phosphogluconate dehydrogenase: MGG_00175.
  6-Phospho-D-gluconate <=> D-Ribulose 5-phosphate. 6-Phospho-D-gluconate + NAD+ <=> D-Ribulose 5-phosphate + CO2 + NADH + H+ (R10221, EC 1.1.1.343). Catalysed by 6-phosphogluconate dehydrogenase: MGG_00175.
  beta-D-Glucose 6-phosphate <=> D-Glucono-1,5-lactone 6-phosphate. beta-D-Glucose 6-phosphate + NAD+ <=> D-Glucono-1,5-lactone 6-phosphate + NADH + H+ (R10907, EC 1.1.1.363). Catalysed by glucose-6-phosphate 1-dehydrogenase: MGG_09926.
  alpha-D-Glucose 6-phosphate <=> beta-D-Fructose 6-phosphate (R02740, EC 5.3.1.9). Catalysed by glucose-6-phosphate isomerase: MGG_12822.
  alpha-D-Glucose 6-phosphate <=> D-Fructose 6-phosphate (R13199, EC 5.3.1.9). Catalysed by glucose-6-phosphate isomerase: MGG_12822.
  D-Glucose 1-phosphate <=> D-Glucose 6-phosphate (R08639, EC 5.4.2.2). Catalysed by phosphoglucomutase: MGG_04495.
  D-Glucose 6-phosphate <=> D-Glucose. ATP + D-Glucose <=> ADP + D-Glucose 6-phosphate (R00299, EC 2.7.1.1). Catalysed by hexokinase: MGG_00623, MGG_03041, MGG_09289.
  D-Glucono-1,5-lactone <=> D-Gluconic acid. D-Glucono-1,5-lactone + H2O <=> D-Gluconic acid (R01519, EC 3.1.1.17). Catalysed by gluconolactonase: MGG_05984, MGG_09681.
  D-Gluconic acid <=> 6-Phospho-D-gluconate. ATP + D-Gluconic acid <=> ADP + 6-Phospho-D-gluconate (R01737, EC 2.7.1.12). Catalysed by gluconokinase: MGG_04446.
  D-Glucose 6-phosphate <=> D-Fructose 6-phosphate (R00771, EC 5.3.1.9). Catalysed by glucose-6-phosphate isomerase: MGG_12822.
  D-Glucose 6-phosphate <=> 1D-myo-Inositol 3-phosphate (R07324, EC 5.5.1.4). Catalysed by myo-inositol-1-phosphate synthase: MGG_13185.
  1D-myo-Inositol 3-phosphate <=> myo-Inositol. 1D-myo-Inositol 3-phosphate + H2O <=> myo-Inositol + Orthophosphate (R01187, EC 3.1.3.25). Catalysed by myo-inositol-1(or 4)-monophosphatase: MGG_06165, MGG_15250.
  Starch <=> D-Glucose 1-phosphate. Starch + Orthophosphate <=> Amylose + D-Glucose 1-phosphate (R02111, EC 2.4.1.1). Catalysed by glycogen phosphorylase: MGG_01819; glycogen debranching enzyme: MGG_00063.
  Starch <=> Maltose + Dextrin. Starch <=> Dextrin + Maltose (R02112, EC 3.2.1.1). Catalysed by alpha-amylase: MGG_03287, MGG_09164, MGG_09640, MGG_09642, MGG_10209, MGG_12595.
  Maltodextrin <=> Maltose. Maltodextrin + H2O <=> Maltose (R11262, EC 3.2.1.1). Catalysed by alpha-amylase: MGG_03287, MGG_09164, MGG_09640, MGG_09642, MGG_10209, MGG_12595.
  alpha,alpha-Trehalose <=> D-Glucose. alpha,alpha-Trehalose + H2O <=> 2 D-Glucose (R00010, EC 3.2.1.28). Catalysed by alpha,alpha-trehalase: MGG_01261, MGG_09471.
  L-Homoserine <=> O-Succinyl-L-homoserine. Succinyl-CoA + L-Homoserine <=> CoA + O-Succinyl-L-homoserine (R01777, EC 2.3.1.46). Catalysed by homoserine O-acetyltransferase/O-succinyltransferase: MGG_01469.
  O-Succinyl-L-homoserine <=> Succinate + L-Cystathionine. O-Succinyl-L-homoserine + L-Cysteine <=> L-Cystathionine + Succinate (R03260, EC 2.5.1.48). Catalysed by cystathionine gamma-synthase: MGG_03583, MGG_09292.
  Succinate <=> Succinyl-CoA. GTP + Succinate + CoA <=> GDP + Orthophosphate + Succinyl-CoA (R00432, EC 6.2.1.4). Catalysed by succinyl-CoA synthetase alpha subunit: MGG_05480, MGG_15167; succinyl-CoA synthetase beta subunit: MGG_16230.
  Succinate <=> Succinyl-CoA. ITP + Succinate + CoA <=> IDP + Orthophosphate + Succinyl-CoA (R00727, EC 6.2.1.4). Catalysed by succinyl-CoA synthetase alpha subunit: MGG_05480, MGG_15167; succinyl-CoA synthetase beta subunit: MGG_16230.
  Succinate <=> Fumarate. Quinone + Succinate <=> Hydroquinone + Fumarate (R02164, EC 1.3.5.1). Catalysed by succinate dehydrogenase (ubiquinone) flavoprotein subunit: MGG_00168; succinate dehydrogenase (ubiquinone) iron-sulfur subunit: MGG_00167; succinate dehydrogenase (ubiquinone) cytochrome b560 subunit: MGG_04876; succinate dehydrogenase (ubiquinone) membrane anchor subunit: MGG_00666.
  L-Threonine <=> Glycine. L-Threonine <=> Glycine + Acetaldehyde (R00751, EC 4.1.2.48). Catalysed by threonine aldolase: MGG_11389.
  L-Threonine <=> 2-Oxobutanoate. L-Threonine <=> 2-Oxobutanoate + Ammonia (R00996, EC 4.3.1.19). Catalysed by threonine dehydratase: MGG_07224, MGG_09501; L-serine/L-threonine ammonia-lyase: MGG_06950, MGG_17828.
  dTDP-L-rhamnose <=> dTDP-4-oxo-6-deoxy-D-glucose. dTDP-L-rhamnose + NADP+ <=> dTDP-4-oxo-6-deoxy-D-glucose + NADPH + H+ (R08935, EC 1.1.1.-). Catalysed by 3,5-epimerase/4-reductase: MGG_09238.
  Fe-coproporphyrin III <=> Coproporphyrin III. Fe-coproporphyrin III + 2 H+ <=> Coproporphyrin III + Fe2+ (R11329, EC 4.99.1.9). Catalysed by protoporphyrin/coproporphyrin ferrochelatase: MGG_15723.
  Aminofructose 6-phosphate <=> Iminoerythrose 4-phosphate. Aminofructose 6-phosphate + D-Ribose 5-phosphate <=> Iminoerythrose 4-phosphate + Sedoheptulose 7-phosphate (R06590, EC 2.2.1.1). Catalysed by transketolase: MGG_02471.
  Cadaverine <=> 5-Aminopentanal. Cadaverine + H2O + Oxygen <=> 5-Aminopentanal + Ammonia + Hydrogen peroxide (R06740, EC 1.4.3.21). Catalysed by primary-amine oxidase: MGG_03332, MGG_05808, MGG_09602, MGG_10751, MGG_13291, MGG_15019.
  AMP <=> ADP. ADP + H2O <=> AMP + Orthophosphate (R00122, EC 3.6.1.5). Catalysed by Golgi apyrase: MGG_07077.
  AMP <=> ADP. ATP + AMP <=> 2 ADP (R00127, EC 2.7.4.3). Catalysed by adenylate kinase: MGG_01058; adenylate kinase: MGG_16212.
  AMP <=> IMP. AMP + H2O <=> IMP + Ammonia (R00181, EC 3.5.4.6). Catalysed by AMP deaminase: MGG_05630.
  IMP <=> 1-(5'-Phosphoribosyl)-5-formamido-4-imidazolecarboxamide. IMP + H2O <=> 1-(5'-Phosphoribosyl)-5-formamido-4-imidazolecarboxamide (R01127, EC 3.5.4.10). Catalysed by phosphoribosylaminoimidazolecarboxamide formyltransferase / IMP cyclohydrolase: MGG_04435.
  IMP <=> Xanthosine 5'-phosphate. IMP + NAD+ + H2O <=> Xanthosine 5'-phosphate + NADH + H+ (R01130, EC 1.1.1.205). Catalysed by IMP dehydrogenase: MGG_03699.
  AMP <=> ADP. Nucleoside triphosphate + AMP <=> NDP + ADP (R00333, EC 2.7.4.10). Catalysed by nucleoside-triphosphate--adenylate kinase: MGG_03683.
  L-Asparagine <=> L-Aspartate. L-Asparagine + H2O <=> L-Aspartate + Ammonia (R00485, EC 3.5.1.1). Catalysed by L-asparaginase: MGG_04229.
  Sulfate <=> Adenylyl sulfate. ATP + Sulfate <=> Diphosphate + Adenylyl sulfate (R00529, EC 2.7.7.4). Catalysed by sulfate adenylyltransferase: MGG_15027.
  L-Asparagine <=> L-Aspartate. ATP + L-Aspartate + L-Glutamine + H2O <=> AMP + Diphosphate + L-Asparagine + L-Glutamate (R00578, EC 6.3.5.4). Catalysed by asparagine synthase (glutamine-hydrolysing): MGG_00969, MGG_08450.
  N-Acetylornithine <=> L-Ornithine. N-Acetylornithine + H2O <=> Acetate + L-Ornithine (R00669, EC 3.5.1.16). Catalysed by acetylornithine deacetylase: MGG_01970.
  (S)-Lactate <=> Pyruvate. (S)-Lactate + NAD+ <=> Pyruvate + NADH + H+ (R00703, EC 1.1.1.27). Catalysed by L-lactate dehydrogenase: MGG_10453.
  Ethanol <=> Acetaldehyde. Ethanol + NADP+ <=> Acetaldehyde + NADPH + H+ (R00746, EC 1.1.1.2). Catalysed by alcohol dehydrogenase (NADP+): MGG_00220, MGG_00246, MGG_06489, MGG_06784.
  Ethanol <=> Acetaldehyde. Ethanol + NAD+ <=> Acetaldehyde + NADH + H+ (R00754, EC 1.1.1.1). Catalysed by S-(hydroxymethyl)glutathione dehydrogenase / alcohol dehydrogenase: MGG_06011; alcohol dehydrogenase, propanol-preferring: MGG_00057, MGG_03880, MGG_17803.
  5-Phosphoribosylamine <=> 5-Phospho-alpha-D-ribose 1-diphosphate. 5-Phosphoribosylamine + Diphosphate + L-Glutamate <=> L-Glutamine + 5-Phospho-alpha-D-ribose 1-diphosphate + H2O (R01072, EC 2.4.2.14). Catalysed by amidophosphoribosyltransferase: MGG_04618.
  L-Leucine <=> 4-Methyl-2-oxopentanoate. L-Leucine + 2-Oxoglutarate <=> 4-Methyl-2-oxopentanoate + L-Glutamate (R01090, EC 2.6.1.42). Catalysed by branched-chain amino acid aminotransferase: MGG_00942, MGG_02125, MGG_02489.
  Butanoyl-CoA <=> Crotonoyl-CoA. Butanoyl-CoA + FAD <=> FADH2 + Crotonoyl-CoA (R01175, EC 1.3.8.7). Catalysed by acyl-CoA dehydrogenase: MGG_08661; short-chain 2-methylacyl-CoA dehydrogenase: MGG_08690.
  alpha-D-Glucose <=> beta-D-Glucose (R01602, EC 5.1.3.3). Catalysed by aldose 1-epimerase: MGG_03245, MGG_03853, MGG_12025.
  beta-D-Glucose <=> beta-D-Glucose 6-phosphate. ATP + beta-D-Glucose <=> ADP + beta-D-Glucose 6-phosphate (R01600, EC 2.7.1.1). Catalysed by hexokinase: MGG_00623, MGG_03041, MGG_09289.
  Apo-[acyl-carrier protein] <=> Acyl-carrier protein. CoA + Apo-[acyl-carrier protein] <=> Adenosine 3',5'-bisphosphate + Acyl-carrier protein (R01625, EC 2.7.8.7). Catalysed by holo-[acyl-carrier protein] synthase: MGG_01460.
  alpha-D-Glucose <=> alpha-D-Glucose 6-phosphate. ATP + alpha-D-Glucose <=> ADP + alpha-D-Glucose 6-phosphate (R01786, EC 2.7.1.1). Catalysed by hexokinase: MGG_00623, MGG_03041, MGG_09289.
  Homoisocitrate <=> 2-Oxoadipate. Homoisocitrate + NAD+ <=> 2-Oxoadipate + CO2 + NADH + H+ (R01934, EC 1.1.1.87). Catalysed by homoisocitrate dehydrogenase: MGG_01566.
  2-Hexaprenyl-3-methyl-5-hydroxy-6-methoxy-1,4-benzoquinone <=> Ubiquinone-6. 2-Hexaprenyl-3-methyl-5-hydroxy-6-methoxy-1,4-benzoquinone + S-Adenosyl-L-methionine <=> Ubiquinone-6 + S-Adenosyl-L-homocysteine (R02175, EC 2.1.1.64). Catalysed by polyprenyldihydroxybenzoate methyltransferase / 3-demethylubiquinol 3-O-methyltransferase: MGG_01048.
  N-Acetylornithine <=> N-Acetyl-L-glutamate 5-semialdehyde. N-Acetylornithine + 2-Oxoglutarate <=> N-Acetyl-L-glutamate 5-semialdehyde + L-Glutamate (R02283, EC 2.6.1.11). Catalysed by acetylornithine aminotransferase: MGG_11934.
  Bilirubin <=> Biliverdin. 2 Bilirubin + Oxygen <=> 2 Biliverdin + 2 H2O (R02394, EC 1.3.3.5). Catalysed by bilirubin oxidase: MGG_07500, MGG_08046, MGG_13764.
  Prunasin <=> Mandelonitrile. Prunasin + H2O <=> Mandelonitrile + D-Glucose (R02558, EC 3.2.1.21). Catalysed by beta-glucosidase: MGG_10189; beta-glucosidase: MGG_01396, MGG_01885, MGG_01912, MGG_03508, MGG_05599, MGG_07634, MGG_08123, MGG_08583, MGG_09160, MGG_09272, MGG_09353, MGG_10038, MGG_11210, MGG_14903, MGG_18137.
  Long-chain acyl-CoA <=> Long-chain fatty acid. Long-chain acyl-CoA + H2O <=> Long-chain fatty acid + CoA (R09450, EC 3.1.2.2). Catalysed by acyl-coenzyme A thioesterase THEM4: MGG_10034.
  Long-chain acyl-CoA <=> Long-chain alcohol. Long-chain acyl-CoA + 2 NADPH + 2 H+ <=> Long-chain alcohol + 2 NADP+ + CoA (R10104, EC 1.2.1.84). Catalysed by alcohol-forming fatty acyl-CoA reductase: MGG_02787.
  Prunasin <=> Amygdalin. Prunasin + D-Glucose <=> Amygdalin + H2O (R02985, EC 3.2.1.21). Catalysed by beta-glucosidase: MGG_10189; beta-glucosidase: MGG_01396, MGG_01885, MGG_01912, MGG_03508, MGG_05599, MGG_07634, MGG_08123, MGG_08583, MGG_09160, MGG_09272, MGG_09353, MGG_10038, MGG_11210, MGG_14903, MGG_18137.
  (S)-3-Hydroxybutanoyl-CoA <=> Crotonoyl-CoA. (S)-3-Hydroxybutanoyl-CoA <=> Crotonoyl-CoA + H2O (R03026, EC 4.2.1.17). Catalysed by enoyl-CoA hydratase: MGG_11223, MGG_12868.
  (S)-2-Methylbutanoyl-CoA <=> 2-Methylbut-2-enoyl-CoA. (S)-2-Methylbutanoyl-CoA + Acceptor <=> 2-Methylbut-2-enoyl-CoA + Reduced acceptor (R03172, EC 1.3.8.5, 1.3.8.7). Catalysed by acyl-CoA dehydrogenase: MGG_08661; short-chain 2-methylacyl-CoA dehydrogenase: MGG_08690.
  Links (S)-2-Methylbutanoyl-CoA and CoA. (S)-2-Methylbutanoyl-CoA + Enzyme N6-(dihydrolipoyl)lysine <=> CoA + [Dihydrolipoyllysine-residue (2-methylpropanoyl)transferase] S-(2-methylbutanoyl)dihydrolipoyllysine (R03174, EC 2.3.1.168). Catalysed by 2-oxoisovalerate dehydrogenase E2 component (dihydrolipoyl transacylase): MGG_04449.
  Lathosterol <=> 5alpha-Cholest-8-en-3beta-ol (R03353, EC 5.3.3.5). Catalysed by cholestenol Delta-isomerase: MGG_04574, MGG_14756.
  5-Phosphoribosylamine <=> 5'-Phosphoribosylglycinamide. ATP + 5-Phosphoribosylamine + Glycine <=> ADP + Orthophosphate + 5'-Phosphoribosylglycinamide (R04144, EC 6.3.4.13). Catalysed by phosphoribosylamine--glycine ligase / phosphoribosylformylglycinamidine cyclo-ligase: MGG_11343.
  5'-Phosphoribosylglycinamide <=> 5'-Phosphoribosyl-N-formylglycinamide. 10-Formyltetrahydrofolate + 5'-Phosphoribosylglycinamide <=> Tetrahydrofolate + 5'-Phosphoribosyl-N-formylglycinamide (R04325, EC 2.1.2.2). Catalysed by phosphoribosylglycinamide formyltransferase: MGG_13813.
  5'-Phosphoribosyl-N-formylglycinamide <=> 2-(Formamido)-N1-(5'-phosphoribosyl)acetamidine. ATP + 5'-Phosphoribosyl-N-formylglycinamide + L-Glutamine + H2O <=> ADP + Orthophosphate + 2-(Formamido)-N1-(5'-phosphoribosyl)acetamidine + L-Glutamate (R04463, EC 6.3.5.3). Catalysed by phosphoribosylformylglycinamidine synthase: MGG_11541.
  2-(Formamido)-N1-(5'-phosphoribosyl)acetamidine <=> Aminoimidazole ribotide. ATP + 2-(Formamido)-N1-(5'-phosphoribosyl)acetamidine <=> ADP + Orthophosphate + Aminoimidazole ribotide (R04208, EC 6.3.3.1). Catalysed by phosphoribosylamine--glycine ligase / phosphoribosylformylglycinamidine cyclo-ligase: MGG_11343.
  1-(5-Phospho-D-ribosyl)-5-amino-4-imidazolecarboxylate <=> Aminoimidazole ribotide. 1-(5-Phospho-D-ribosyl)-5-amino-4-imidazolecarboxylate <=> Aminoimidazole ribotide + CO2 (R04209, EC 4.1.1.21). Catalysed by phosphoribosylaminoimidazole carboxylase: MGG_01256.
  1-(5-Phospho-D-ribosyl)-5-amino-4-imidazolecarboxylate <=> 1-(5'-Phosphoribosyl)-5-amino-4-(N-succinocarboxamide)-imidazole. ATP + 1-(5-Phospho-D-ribosyl)-5-amino-4-imidazolecarboxylate + L-Aspartate <=> ADP + Orthophosphate + 1-(5'-Phosphoribosyl)-5-amino-4-(N-succinocarboxamide)-imidazole (R04591, EC 6.3.2.6). Catalysed by phosphoribosylaminoimidazole-succinocarboxamide synthase: MGG_12537.
  1-(5'-Phosphoribosyl)-5-amino-4-(N-succinocarboxamide)-imidazole <=> 1-(5'-Phosphoribosyl)-5-amino-4-imidazolecarboxamide. 1-(5'-Phosphoribosyl)-5-amino-4-(N-succinocarboxamide)-imidazole <=> Fumarate + 1-(5'-Phosphoribosyl)-5-amino-4-imidazolecarboxamide (R04559, EC 4.3.2.2). Catalysed by adenylosuccinate lyase: MGG_03645.
  1-(5'-Phosphoribosyl)-5-amino-4-imidazolecarboxamide <=> 1-(5'-Phosphoribosyl)-5-formamido-4-imidazolecarboxamide. 10-Formyltetrahydrofolate + 1-(5'-Phosphoribosyl)-5-amino-4-imidazolecarboxamide <=> Tetrahydrofolate + 1-(5'-Phosphoribosyl)-5-formamido-4-imidazolecarboxamide (R04560, EC 2.1.2.3). Catalysed by phosphoribosylaminoimidazolecarboxamide formyltransferase / IMP cyclohydrolase: MGG_04435.
  (2S,3S)-3-Hydroxy-2-methylbutanoyl-CoA <=> 2-Methylbut-2-enoyl-CoA. (2S,3S)-3-Hydroxy-2-methylbutanoyl-CoA <=> 2-Methylbut-2-enoyl-CoA + H2O (R04204, EC 4.2.1.17). Catalysed by enoyl-CoA hydratase: MGG_11223, MGG_12868.
  Homoisocitrate <=> (Z)-But-1-ene-1,2,4-tricarboxylate. Homoisocitrate <=> (Z)-But-1-ene-1,2,4-tricarboxylate + H2O (R04371, EC 4.2.1.36). Catalysed by homoaconitate hydratase: MGG_04842.
  Lathosterol <=> 7-Dehydrocholesterol. Lathosterol + 2 Ferrocytochrome b5 + Oxygen + 2 H+ <=> 7-Dehydrocholesterol + 2 Ferricytochrome b5 + 2 H2O (R07215, EC 1.14.19.20). Catalysed by Delta7-sterol 5-desaturase: MGG_08832.
  Diplopterol <=> Squalene. Squalene + H2O <=> Diplopterol (R07323, EC 4.2.1.129). Catalysed by squalene-hopene/tetraprenyl-beta-curcumene cyclase: MGG_00792.
  1,7-Dimethylxanthine <=> 1,7-Dimethyluric acid. 1,7-Dimethylxanthine + Oxygen + H2O <=> 1,7-Dimethyluric acid + Hydrogen peroxide (R07977, EC 1.17.3.2). Catalysed by xanthine dehydrogenase/oxidase: MGG_12738.
  Very-long-chain (3R)-3-hydroxyacyl-CoA <=> Very-long-chain 3-oxoacyl-CoA. Very-long-chain (3R)-3-hydroxyacyl-CoA + NADP+ <=> Very-long-chain 3-oxoacyl-CoA + NADPH + H+ (R10826, EC 1.1.1.330). Catalysed by 17beta-estradiol 17-dehydrogenase / very-long-chain 3-oxoacyl-CoA reductase: MGG_05096, MGG_14635.
  Very-long-chain (3R)-3-hydroxyacyl-CoA <=> Very-long-chain trans-2,3-dehydroacyl-CoA. Very-long-chain (3R)-3-hydroxyacyl-CoA <=> Very-long-chain trans-2,3-dehydroacyl-CoA + H2O (R10827, EC 4.2.1.134). Catalysed by very-long-chain (3R)-3-hydroxyacyl-CoA dehydratase: MGG_04972, MGG_07602.
  Very-long-chain trans-2,3-dehydroacyl-CoA <=> Very-long-chain acyl-CoA. Very-long-chain acyl-CoA + NADP+ <=> Very-long-chain trans-2,3-dehydroacyl-CoA + NADPH + H+ (R10828, EC 1.3.1.93). Catalysed by very-long-chain enoyl-CoA reductase: MGG_03250.
  UDP-glucose <=> D-Glucose 1-phosphate. UTP + D-Glucose 1-phosphate <=> Diphosphate + UDP-glucose (R00289, EC 2.7.7.9). Catalysed by UTP--glucose-1-phosphate uridylyltransferase: MGG_01631.
  UDP-glucose <=> Amylose. UDP-glucose + Amylose <=> UDP + Amylose (R00292, EC 2.4.1.11). Catalysed by glycogen synthase: MGG_07289; glycogenin: MGG_07493.
  D-Fructose <=> D-Fructose 6-phosphate. ATP + D-Fructose <=> ADP + D-Fructose 6-phosphate (R00760, EC 2.7.1.1). Catalysed by hexokinase: MGG_00623, MGG_03041, MGG_09289.
  Sucrose <=> D-Fructose. Sucrose + H2O <=> D-Fructose + D-Glucose (R00801, EC 3.2.1.20, 3.2.1.26). Catalysed by alpha-glucosidase: MGG_10662; beta-fructofuranosidase: MGG_02507, MGG_05785, MGG_10748.
  UDP-glucose <=> alpha,alpha'-Trehalose 6-phosphate. UDP-glucose + alpha-D-Glucose 6-phosphate <=> UDP + alpha,alpha'-Trehalose 6-phosphate (R02737, EC 2.4.1.15). Catalysed by trehalose 6-phosphate synthase: MGG_03860; trehalose 6-phosphate synthase/phosphatase: MGG_03441.
  alpha,alpha'-Trehalose 6-phosphate <=> alpha,alpha-Trehalose. alpha,alpha'-Trehalose 6-phosphate + H2O <=> alpha,alpha-Trehalose + Orthophosphate (R02778, EC 3.1.3.12). Catalysed by trehalose 6-phosphate synthase/phosphatase: MGG_03441.
  (S)-3-Methyl-2-oxopentanoic acid + Enzyme N6-(lipoyl)lysine <=> [Dihydrolipoyllysine-residue (2-methylpropanoyl)transferase] S-(2-methylbutanoyl)dihydrolipoyllysine + CO2 (R04225, EC 1.2.4.4). Catalysed by 2-oxoisovalerate dehydrogenase E1 component subunit alpha: MGG_03840; 2-oxoisovalerate dehydrogenase E1 component subunit beta: MGG_06511.
  Episterol + 2 Ferrocytochrome b5 + Oxygen + 2 H+ <=> 5,7,24(28)-Ergostatrienol + 2 Ferricytochrome b5 + 2 H2O (R07505). Catalysed by Delta7-sterol 5-desaturase: MGG_08832.
  Enzyme N6-(dihydrolipoyl)lysine + NAD+ <=> Enzyme N6-(lipoyl)lysine + NADH + H+ (R07618, EC 1.8.1.4). Catalysed by dihydrolipoyl dehydrogenase: MGG_17072.

Other genes on the map
  MGG_01892: pyruvate decarboxylase [K01568; EC 4.1.1.1]
  MGG_17802: hypothetical protein [K20247; EC 4.4.1.36]
  MGG_14118: hypothetical protein [K22337]

Modules complete in this genome
  Valine/isoleucine biosynthesis, pyruvate => valine / 2-oxobutanoate => isoleucine (M00019)
  Shikimate pathway, phosphoenolpyruvate + erythrose-4P => chorismate (M00022)
  Tryptophan biosynthesis, chorismate => tryptophan (M00023)
  Phenylalanine biosynthesis, chorismate => phenylpyruvate => phenylalanine (M00024)
  C10-C20 isoprenoid biosynthesis, non-plant eukaryotes (M00367)
  Histidine biosynthesis, PRPP => histidine (M00026)
  Glyoxylate cycle (M00012)
  Ergocalciferol biosynthesis, FPP => ergosterol/ergocalciferol (M00102)
  Threonine biosynthesis, aspartate => homoserine => threonine (M00018)
  C5 isoprenoid biosynthesis, mevalonate pathway (M00095)
  Leucine biosynthesis, 2-oxoisovalerate => 2-oxoisocaproate (M00432)
  Heme biosynthesis, animals and fungi, glycine => heme (M00868)
  Ergothioneine biosynthesis, fungi, histidine => ergothioneine (M01061)
  Ferricrocin biosynthesis, ornithine => ferricrocin (M01070)

Related pathways
  Glycolysis / Gluconeogenesis; Citrate cycle (TCA cycle); Pentose phosphate pathway; Ascorbate and aldarate metabolism; Cutin, suberine and wax biosynthesis; Steroid biosynthesis; Ubiquinone and other terpenoid-quinone biosynthesis; Arginine biosynthesis; Purine metabolism; Caffeine metabolism; Alanine, aspartate and glutamate metabolism; Aflatoxin biosynthesis; Glycine, serine and threonine metabolism; Monobactam biosynthesis; Cysteine and methionine metabolism; Valine, leucine and isoleucine degradation; Valine, leucine and isoleucine biosynthesis; Lysine biosynthesis; Carbapenem biosynthesis; Histidine metabolism; Tryptophan metabolism; Phenylalanine, tyrosine and tryptophan biosynthesis; Staurosporine biosynthesis; Phosphonate and phosphinate metabolism; Cyanoamino acid metabolism; Starch and sucrose metabolism; Glycerophospholipid metabolism; alpha-Linolenic acid metabolism; Glyoxylate and dicarboxylate metabolism; Butanoate metabolism; Riboflavin metabolism; Pantothenate and CoA biosynthesis; Porphyrin metabolism; Terpenoid backbone biosynthesis; Diterpenoid biosynthesis; Carotenoid biosynthesis; Sesquiterpenoid and triterpenoid biosynthesis; Biosynthesis of various plant secondary metabolites
